A KEGG organism pathway
Organism: Caldicellulosiruptor acetigenus I77R1B (Prokaryotes > Bacteria > other Bacillota > Caldicellulosiruptor)
Genes are placed on KEGG's reference pathway by orthology. The organism may not use every step.

Reactions
- di-trans,poly-cis-Undecaprenyl diphosphate => di-trans,poly-cis-Undecaprenyl phosphate. di-trans,poly-cis-Undecaprenyl diphosphate + H2O <=> di-trans,poly-cis-Undecaprenyl phosphate + Orthophosphate (R05627, EC 3.6.1.27). Catalysed by undecaprenyl-diphosphatase: Calkr_0839.
- N-Acetyl-alpha-D-glucosaminyl-diphospho-ditrans,octacis-undecaprenol + UDP-N-acetyl-D-mannosamine => N-Acetyl-beta-D-mannosaminyl-(1->4)-N-acetyl-alpha-D-glucosaminyl-diphospho-ditrans,octacis-undecaprenol. UDP-N-acetyl-D-mannosamine + N-Acetyl-alpha-D-glucosaminyl-diphospho-ditrans,octacis-undecaprenol <=> N-Acetyl-beta-D-mannosaminyl-(1->4)-N-acetyl-alpha-D-glucosaminyl-diphospho-ditrans,octacis-undecaprenol + UDP (R06129, EC 2.4.1.187). Catalysed by N-acetylglucosaminyldiphosphoundecaprenol N-acetyl-beta-D-mannosaminyltransferase: Calkr_2444.
- UDP-D-glucose + 1,2-Diacyl-sn-glycerol => beta-Glc-DAG. UDP-D-glucose + 1,2-Diacyl-sn-glycerol <=> UDP + beta-Glc-DAG (R12898, EC 2.4.1.315). Catalysed by processive 1,2-diacylglycerol beta-glucosyltransferase: Calkr_0878.
- UDP-D-glucose + beta-Glc-DAG => Glc2-DAG. UDP-D-glucose + beta-Glc-DAG <=> UDP + Glc2-DAG (R12899, EC 2.4.1.315). Catalysed by processive 1,2-diacylglycerol beta-glucosyltransferase: Calkr_0878.

Other genes on the map
- Calkr_1225: cell envelope-related transcriptional attenuator [K01005; EC 2.7.8.-]
- Calkr_1234: cell envelope-related transcriptional attenuator [K01005; EC 2.7.8.-]

This pathway is Teichoic acid biosynthesis - Caldicellulosiruptor acetigenus I77R1B.
KEGG pathway cki00552
Class: Metabolism > Glycan biosynthesis and metabolism
